cmtKEGG (sysbiomics/Cordyceps_militaris-GEM): Streptomycin biosynthesis
Organism: an organism or community that the file does not name
6 reactions and 9 genes.

reaction | equation | compartment | EC | gene rule | PMID
R00299: ATP:D-glucose 6-phosphotransferase | ATP + D-Glucose ⇌ ADP + D-Glucose 6-phosphate | system | 2.7.1.1, 2.7.1.2 | CCM_03320 or CCM_04625 or CCM_06280 or CCM_08316 | -
R07324: 1D-myo-inositol-3-phosphate lyase (isomerizing) | D-Glucose 6-phosphate ⇌ 1D-myo-Inositol 3-phosphate | system | 5.5.1.4 | CCM_08408 | -
R01187: 1D-myo-inositol 3-phosphate phosphohydrolase | H2O + 1D-myo-Inositol 3-phosphate ⇌ Orthophosphate + myo-Inositol | system | 3.1.3.25 | CCM_02973 | -
R01183: myo-Inositol:NAD+ 2-oxidoreductase | NAD+ + myo-Inositol ⇌ NADH + H+ + 2,4,6/3,5-Pentahydroxycyclohexanone | system | 1.1.1.18 | CCM_03114 | -
R08639: alpha-D-glucose 1,6-phosphomutase | D-Glucose 1-phosphate ⇌ D-Glucose 6-phosphate | system | 5.4.2.2, 5.4.2.5 | CCM_02278 | -
R06513: dTDPglucose 4,6-hydro-lyase | dTDP-glucose ⇌ H2O + dTDP-4-oxo-6-deoxy-D-glucose | system | 4.2.1.46 | CCM_01068 | -

Genes: CCM_03320, CCM_04625, CCM_06280, CCM_08316, CCM_03114, CCM_02973, CCM_01068, CCM_08408, CCM_02278